AGORA2 Escherichia coli ED1a: Alanine and aspartate metabolism
Organism: Escherichia coli ED1a
12 reactions and 17 genes.

- L-alanine ⇌ D-alanine in the cytosol. Alanine Racemase (EC 5.1.1.1), encoded by 585397.9.1334.peg or 585397.9.4750.peg. Rhea 20252; KEGG R00401; MetaNetX MNXR95693.
- 2 D-alanine + ATP → ADP + D-Alanyl-D-alanine + H+ + phosphate in the cytosol. D-alanine--D-alanine ligase (EC 6.3.2.4), no gene assigned. MetaNetX MNXR614.
- D-alanine + FAD + H2O → FADH2 + Ammonium + Pyruvate in the cytosol. D-Amino acid dehydrogenase (EC 1.4.99.1), encoded by ECED1_RS06735 or WP_001266907.1. MetaNetX MNXR82105.
- N-acetyl-L-aspartate(2-) + H2O → Acetate + L-aspartate in the cytosol. N-Acetyl-L-Aspartate Amidohydrolase (EC 3.5.1.15), encoded by ECED1_RS09990. MetaNetX MNXR101806.
- L-aspartate + ATP + L-citrulline → AMP + N(omega)-(L-Arginino)succinate + H+ + Diphosphate in the cytosol. Argininosuccinate Synthase (EC 6.3.4.5), encoded by 585397.9.3829_23.peg. Rhea 10935; KEGG R01954; MetaNetX MNXR95949.
- N(omega)-(L-Arginino)succinate ⇌ L-arginine + Fumarate in the cytosol. Argininosuccinate Lyase (EC 4.3.2.1), encoded by 585397.9.1282_25.peg or 585397.9.4656_26.peg. Rhea 24023; KEGG R01086; MetaNetX MNXR95948.
- L-aspartate + ATP + L-glutamine + H2O → AMP + L-asparagine + L-glutamate + H+ + Diphosphate in the cytosol. Asparagine Synthase (Glutamine-Hydrolysing) (EC 6.3.5.4), encoded by 585397.9.658_11.peg. Rhea 12231; KEGG R00578; MetaNetX MNXR96059.
- L-aspartate + ATP + Ammonium ⇌ ADP + L-asparagine + H+ + phosphate in the cytosol. L Aspartate ammonia ligase ADP forming, encoded by ECED1_RS18370. MetaNetX MNXR93660.
- L-asparagine + H2O → L-aspartate + Ammonium in the cytosol. L-Asparagine Amidohydrolase / Cyanoamino Acid Metabolism / Nitrogen Metabolism Ec:3.5.1.1 Ec:3.5.1.38, encoded by 585397.9.1989_16.peg or 585397.9.3422_15.peg. MetaNetX MNXR81754.
- L-aspartate + ATP + Ammonium → AMP + L-asparagine + H+ + Diphosphate in the cytosol. asparagine synthetase (EC 6.3.1.1), encoded by 585397.9.4428.peg. MetaNetX MNXR81756.
- L-aspartate → Fumarate + Ammonium in the cytosol. L-aspartase (EC 4.3.1.1), encoded by WP_000069437.1 or ECED1_RS24845. Rhea 16604; KEGG R00490; MetaNetX MNXR96099.
- 2-Oxoglutarate + L-aspartate ⇌ L-glutamate + Oxaloacetate in the cytosol. Aspartate Transaminase (EC 2.6.1.1), encoded by 585397.9.1598.peg or 585397.9.967.peg. Rhea 21827; KEGG R00355; MetaNetX MNXR96079.